AGORA2 Campylobacter jejuni subsp jejuni NW: Purine synthesis
Organism: Campylobacter jejuni subsp jejuni NW
11 reactions and 15 genes.

1. adenylsuccinate lyase, EC 4.3.2.2
   N6-(1,2-Dicarboxyethyl)-AMP ⇌ AMP + Fumarate  (cytosol)
   Genes: (KW1_RS04880 or WP_002858787.1 or WP_002867286.1 or WP_002867167.1 or KW1_RS06815) or (WP_002867286.1 or WP_002867167.1 or KW1_RS06815 or KW1_RS04880 or WP_002858787.1)

2. adenylosuccinate lyase, EC 4.3.2.2
   (S)-2-[5-Amino-1-(5-phospho-D-ribosyl)imidazole-4-carboxamido]succinate ⇌ 5-Amino-1-(5-Phospho-D-ribosyl)imidazole-4-carboxamide + Fumarate  (cytosol)
   Genes: (WP_002867167.1 or KW1_RS06815 or WP_002867286.1 or WP_002858787.1 or KW1_RS04880) or (KW1_RS04880 or WP_002858787.1 or WP_002867286.1 or KW1_RS06815 or WP_002867167.1)

3. Phosphoribosylaminoimidazolecarboxamide Formyltransferase, EC 2.1.2.3
   10-Formyltetrahydrofolate + 5-Amino-1-(5-Phospho-D-ribosyl)imidazole-4-carboxamide ⇌ 5-Formamido-1-(5-phospho-D-ribosyl)imidazole-4-carboxamide + 5,6,7,8-Tetrahydrofolate  (cytosol)
   Genes: 1093788.3.603_12.peg

4. IMP Cyclohydrolase, EC 2.1.2.3, 3.5.4.10
   H2O + IMP ⇌ 5-Formamido-1-(5-phospho-D-ribosyl)imidazole-4-carboxamide  (cytosol)
   Genes: 1093788.3.603_12.peg

5. Glutamine Phosphoribosyldiphosphate Amidotransferase, EC 2.4.2.14
   L-glutamine + H2O + 5-Phospho-alpha-D-ribose 1-diphosphate → L-glutamate + Diphosphate + 5-Phospho-beta-D-ribosylamine  (cytosol)
   Genes: 1093788.3.20.peg

6. phosphoribosylglycinamide synthetase, EC 6.3.4.13
   ATP + Glycine + 5-Phospho-beta-D-ribosylamine → ADP + N1-(5-Phospho-D-ribosyl)glycinamide + H+ + phosphate  (cytosol)
   Genes: 1093788.3.452.peg

7. phosphoribosylglycinamide formyltransferase, irreversible, EC 2.1.2.2
   10-Formyltetrahydrofolate + N1-(5-Phospho-D-ribosyl)glycinamide → N2-Formyl-N1-(5-phospho-D-ribosyl)glycinamide + H+ + 5,6,7,8-Tetrahydrofolate  (cytosol)
   Genes: 1093788.3.11_3.peg

8. Phosphoribosylformylglycinamidine Synthase, EC 6.3.5.3
   ATP + N2-Formyl-N1-(5-phospho-D-ribosyl)glycinamide + L-glutamine + H2O → ADP + 2-(Formamido)-N1-(5-phospho-D-ribosyl)acetamidine + L-glutamate + H+ + phosphate  (cytosol)
   Genes: 1093788.3.1062_7.peg or 1093788.3.1063_6.peg or 1093788.3.601_5.peg

9. phosphoribosylaminoimidazole synthase, EC 6.3.3.1
   ATP + 2-(Formamido)-N1-(5-phospho-D-ribosyl)acetamidine → ADP + 5-amino-1-(5-phospho-D-ribosyl)imidazole + 2 H+ + phosphate  (cytosol)
   Genes: 1093788.3.209_8.peg

10. Phosphoribosylaminoimidazole carboxylase, EC 4.1.1.21
   5-amino-1-(5-phospho-D-ribosyl)imidazole + ATP + Bicarbonate → 5-amino-1-(5-phospho-D-ribosyl)imidazole-4-carboxylate + ADP + H+ + phosphate  (cytosol)
   Genes: 1093788.3.1489_22.peg

11. phosphoribosylaminoimidazolesuccinocarboxamide synthase, EC 6.3.2.6
   5-amino-1-(5-phospho-D-ribosyl)imidazole-4-carboxylate + L-aspartate + ATP → (S)-2-[5-Amino-1-(5-phospho-D-ribosyl)imidazole-4-carboxamido]succinate + ADP + H+ + phosphate  (cytosol)
   Genes: 1093788.3.1061_10.peg